One subsystem of v4.1.2 (Halion1/dFBA-Y.lipo), a genome-scale metabolic model of Yarrowia lipolytica: 3 reactions and 2 genes.

1. squalene epoxidase (NAD), EC 1.14.14.17
   H+ + NADH + oxygen + squalene → (S)-2,3-epoxysqualene + H2O + NAD  (endoplasmic reticulum)
   Genes: YALI0E15730g
   Evidence: PMID 10622712
   Note: Reaction included due to orthology and bidirectional BLAST with S. cerevisiae gene, added by getModelFromHomology

2. squalene epoxidase (NADP), EC 1.14.14.17
   H+ + NADPH + oxygen + squalene → (S)-2,3-epoxysqualene + H2O + NADP(+)  (endoplasmic reticulum)
   Genes: YALI0E15730g
   Evidence: PMID 10622712
   Note: Reaction included due to orthology and bidirectional BLAST with S. cerevisiae gene, added by getModelFromHomology

3. squalene synthase, EC 2.5.1.21
   2 farnesyl diphosphate + H+ + NADPH → 2 diphosphate + NADP(+) + squalene  (cytoplasm)
   Genes: YALI0A10076g
   Note: Reaction included due to orthology and bidirectional BLAST with S. cerevisiae gene, added by getModelFromHomology

Subsystem: Sesquiterpenoid and triterpenoid biosynthesis